One subsystem of 1217694.0 (lanl/friendlyNets), a genome-scale metabolic model of Acinetobacter sp. CIP 64.2: 3 reactions and 3 genes.
The model file names no subsystems; reactions are grouped by the subsystem or pathway that their identifiers have in BiGG, VMH, KEGG or MetaCyc, so a group may be only a fragment of its pathway.

- ATP + Acetate ⇌ Acetylphosphate + ADP in the cytosol. ATP:acetate phosphotransferase (EC 2.7.2.1, 2.7.2.15), encoded by ENX18002.1.
- Phosphate + Acetyl-CoA ⇌ CoA + Acetylphosphate in the cytosol. acetyl-CoA:phosphate acetyltransferase (EC 2.3.1.8), encoded by ENX18001.1.
- O2 + 2-Oxoglutarate + Taurine → CO2 + Succinate + Sulfite + Aminoacetaldehyde in the cytosol. Taurine, 2-oxoglutarate:O2 oxidoreductase (sulfite-forming) (EC 1.14.11.17), encoded by ENX13024.1.

Subsystem: Taurine and hypotaurine metabolism